A KEGG organism pathway
Organism: Lysinibacillus sp. PLM2 (Prokaryotes > Bacteria > Bacilli > Lysinibacillus) (part 4 of 7)
Genes are placed on KEGG's reference pathway by orthology. The organism may not use every step.

Reaction sequence 48 (genes listed for only part of it)
10) Hydrogenobyrinate <=> Hydrogenobyrinate a,c diamide. Hydrogenobyrinate + 2 L-Glutamine + 2 ATP + 2 H2O <=> Hydrogenobyrinate a,c diamide + 2 Orthophosphate + 2 L-Glutamate + 2 ADP (R05224, EC 6.3.5.9). Catalysed by cobyrinic acid a,c-diamide synthase: cbiA.
11) Hydrogenobyrinate a,c diamide <=> Cob(II)yrinate a,c diamide. Reaction R05227. No gene is listed for this step.

Reaction sequence 49 (genes listed for only part of it)
1) GTP <=> Formamidopyrimidine nucleoside triphosphate. Reaction R00428 (folE_1, folE_2), as in step 1 of reaction sequence 39.
2) Formamidopyrimidine nucleoside triphosphate <=> 2,5-Diaminopyrimidine nucleoside triphosphate. Reaction R05046 (folE_1, folE_2), as in step 2 of reaction sequence 39.
3) 2,5-Diaminopyrimidine nucleoside triphosphate <=> 2,5-Diamino-6-(5'-triphosphoryl-3',4'-trihydroxy-2'-oxopentyl)-amino-4-oxopyrimidine. Reaction R05048 (folE_1, folE_2), as in step 3 of reaction sequence 39.
4) 2,5-Diamino-6-(5'-triphosphoryl-3',4'-trihydroxy-2'-oxopentyl)-amino-4-oxopyrimidine <=> 7,8-Dihydroneopterin 3'-triphosphate. Reaction R04639 (folE_1, folE_2), as in step 4 of reaction sequence 39.
5) 7,8-Dihydroneopterin 3'-triphosphate <=> 6-Carboxy-5,6,7,8-tetrahydropterin. 7,8-Dihydroneopterin 3'-triphosphate + H2O <=> 6-Carboxy-5,6,7,8-tetrahydropterin + Acetaldehyde + Triphosphate (R09959, EC 4.1.2.50). Catalysed by 6-pyruvoyltetrahydropterin/6-carboxytetrahydropterin synthase: MTP04_08600.
6) 6-Carboxy-5,6,7,8-tetrahydropterin <=> 7-Carboxy-7-carbaguanine. Reaction R10002. No gene is listed for this step.
7) 7-Carboxy-7-carbaguanine <=> 7-Cyano-7-carbaguanine. 2 ATP + Ammonia + 7-Carboxy-7-carbaguanine <=> 2 AMP + 2 Diphosphate + 7-Cyano-7-carbaguanine (R09978, EC 6.3.4.20). Catalysed by 7-cyano-7-deazaguanine synthase: queC (MTP04_33140).
8) 7-Cyano-7-carbaguanine <=> 7-Aminomethyl-7-carbaguanine. 7-Aminomethyl-7-carbaguanine + 2 NADP+ <=> 7-Cyano-7-carbaguanine + 2 NADPH + 2 H+ (R07605, EC 1.7.1.13). Catalysed by 7-cyano-7-deazaguanine reductase: queF (MTP04_33150).

Reaction sequence 50 (genes listed for only part of it)
1) Oxaloacetate + Propanoyl-CoA <=> 2-Methylcitrate. 2-Methylcitrate + CoA <=> Propanoyl-CoA + Oxaloacetate + H2O (R00931, EC 2.3.3.5). Catalysed by 2-methylcitrate synthase: citZ.
2) 2-Methylcitrate <=> 2-Methyl-trans-aconitate. Reaction R11263. No gene is listed for this step.
3) 2-Methyl-trans-aconitate <=> (Z)-But-2-ene-1,2,3-tricarboxylate. Reaction R11264. No gene is listed for this step.
4) (Z)-But-2-ene-1,2,3-tricarboxylate <=> (2S,3R)-3-Hydroxybutane-1,2,3-tricarboxylate. (2S,3R)-3-Hydroxybutane-1,2,3-tricarboxylate <=> (Z)-But-2-ene-1,2,3-tricarboxylate + H2O (R04425, EC 4.2.1.99). Catalysed by aconitate hydratase A / 2-methylisocitrate dehydratase: citB_1, citB_2.
5) (2S,3R)-3-Hydroxybutane-1,2,3-tricarboxylate <=> Succinate. (2S,3R)-3-Hydroxybutane-1,2,3-tricarboxylate <=> Pyruvate + Succinate (R00409, EC 4.1.3.30). Catalysed by isocitrate/methylisocitrate lyase: MTP04_00890; methylisocitrate lyase: prpB (MTP04_29910).
6) Succinate <=> Fumarate. Reaction R02164 (sdhA, sdhB, sdhC), as in step 8 of reaction sequence 2.
7) Fumarate <=> (S)-Malate. Reaction R01082 (MTP04_32130, fumC), as in step 9 of reaction sequence 2.
8) (S)-Malate <=> Oxaloacetate. Reaction R00342 (mdh), as in step 10 of reaction sequence 2. Alternatively: Reaction R00361 (mqo), as in step 10 of reaction sequence 2.

Reaction sequence 51
1) L-Glutamine <=> Carbamoyl phosphate. 2 ATP + L-Glutamine + HCO3- + H2O <=> 2 ADP + Orthophosphate + L-Glutamate + Carbamoyl phosphate (R00575, EC 6.3.5.5). Catalysed by carbamoyl-phosphate synthase large subunit: MTP04_09580, pyrAB (MTP04_12020); carbamoyl-phosphate synthase small subunit: carA (MTP04_12010).
2) Carbamoyl phosphate <=> N-Carbamoyl-L-aspartate. Carbamoyl phosphate + L-Aspartate <=> Orthophosphate + N-Carbamoyl-L-aspartate (R01397, EC 2.1.3.2). Catalysed by aspartate carbamoyltransferase catalytic subunit: pyrB (MTP04_11990).
3) N-Carbamoyl-L-aspartate <=> (S)-Dihydroorotate. (S)-Dihydroorotate + H2O <=> N-Carbamoyl-L-aspartate (R01993, EC 3.5.2.3). Catalysed by dihydroorotase: pyrC (MTP04_12000).
4) (S)-Dihydroorotate <=> Orotate. (S)-Dihydroorotate + NAD+ <=> Orotate + H+ + NADH (R01869, EC 1.3.1.14). Catalysed by dihydroorotate dehydrogenase electron transfer subunit: pyrK (MTP04_12030); dihydroorotate dehydrogenase (NAD+) catalytic subunit: pyrD (MTP04_12040).
5) Orotate + 5-Phospho-alpha-D-ribose 1-diphosphate <=> Orotidine 5'-phosphate. Orotidine 5'-phosphate + Diphosphate <=> Orotate + 5-Phospho-alpha-D-ribose 1-diphosphate (R01870, EC 2.4.2.10). Catalysed by orotate phosphoribosyltransferase: pyrE (MTP04_12060).
6) Orotidine 5'-phosphate <=> UMP. Orotidine 5'-phosphate <=> UMP + CO2 (R00965, EC 4.1.1.23). Catalysed by orotidine-5'-phosphate decarboxylase: pyrF (MTP04_12050).

Reaction sequence 52 (genes listed for only part of it)
1) L-Leucine <=> 4-Methyl-2-oxopentanoate. L-Leucine + 2-Oxoglutarate <=> 4-Methyl-2-oxopentanoate + L-Glutamate (R01090, EC 2.6.1.42). Catalysed by branched-chain amino acid aminotransferase: ilvK.
2) 4-Methyl-2-oxopentanoate + Enzyme N6-(lipoyl)lysine => [Dihydrolipoyllysine-residue (2-methylpropanoyl)transferase] S-(3-methylbutanoyl)dihydrolipoyllysine. 4-Methyl-2-oxopentanoate + Thiamin diphosphate <=> 3-Methyl-1-hydroxybutyl-ThPP + CO2 (R07601, EC 1.2.4.4). Catalysed by 2-oxoisovalerate dehydrogenase E1 component subunit alpha: MTP04_21730; 2-oxoisovalerate dehydrogenase E1 component subunit beta: bfmBAB (MTP04_21720). Then: 3-Methyl-1-hydroxybutyl-ThPP + Enzyme N6-(lipoyl)lysine <=> [Dihydrolipoyllysine-residue (2-methylpropanoyl)transferase] S-(3-methylbutanoyl)dihydrolipoyllysine + Thiamin diphosphate (R07602, EC 1.2.4.4). Catalysed by 2-oxoisovalerate dehydrogenase E1 component subunit alpha: MTP04_21730; 2-oxoisovalerate dehydrogenase E1 component subunit beta: bfmBAB.
3) [Dihydrolipoyllysine-residue (2-methylpropanoyl)transferase] S-(3-methylbutanoyl)dihydrolipoyllysine <=> 3-Methylbutanoyl-CoA + Enzyme N6-(dihydrolipoyl)lysine. 3-Methylbutanoyl-CoA + Enzyme N6-(dihydrolipoyl)lysine <=> CoA + [Dihydrolipoyllysine-residue (2-methylpropanoyl)transferase] S-(3-methylbutanoyl)dihydrolipoyllysine (R04097, EC 2.3.1.168). Catalysed by 2-oxoisovalerate dehydrogenase E2 component (dihydrolipoyl transacylase): MTP04_21710.
4) Enzyme N6-(dihydrolipoyl)lysine <=> Enzyme N6-(lipoyl)lysine. Reaction R07618 (pdhD, MTP04_21740), as in step 6 of reaction sequence 2.
5) From the product of step 3: 3-Methylbutanoyl-CoA <=> 3-Methylcrotonyl-CoA. Reaction R04095. No gene is listed for this step.
6) 3-Methylcrotonyl-CoA <=> 3-Methylglutaconyl-CoA. Reaction R04138. No gene is listed for this step.
7) 3-Methylglutaconyl-CoA <=> (S)-3-Hydroxy-3-methylglutaryl-CoA. Reaction R02085. No gene is listed for this step.
8) (S)-3-Hydroxy-3-methylglutaryl-CoA <=> Acetoacetate. (S)-3-Hydroxy-3-methylglutaryl-CoA <=> Acetyl-CoA + Acetoacetate (R01360, EC 4.1.3.4). Catalysed by hydroxymethylglutaryl-CoA lyase: mvaB (MTP04_17300).

Reaction sequence 53 (genes listed for only part of it)
1) Xanthine <=> Urate. Xanthine + NAD+ + H2O <=> Urate + NADH + H+ (R02103, EC 1.17.1.4). Catalysed by xanthine dehydrogenase molybdenum-binding subunit: pucA (MTP04_16640), pucC (MTP04_16750), pucD (MTP04_16760), pucE (MTP04_16770).
2) Urate <=> 5-Hydroxyisourate. Urate + NADH + H+ + Oxygen <=> 5-Hydroxyisourate + NAD+ + H2O (R09514, EC 1.14.13.113). Catalysed by FAD-dependent urate hydroxylase: hpyO (MTP04_03650).
3) 5-Hydroxyisourate <=> 5-Hydroxy-2-oxo-4-ureido-2,5-dihydro-1H-imidazole-5-carboxylate. 5-Hydroxyisourate + H2O <=> 5-Hydroxy-2-oxo-4-ureido-2,5-dihydro-1H-imidazole-5-carboxylate (R06601, EC 3.5.2.17). Catalysed by 5-hydroxyisourate hydrolase: MTP04_03660.
4) 5-Hydroxy-2-oxo-4-ureido-2,5-dihydro-1H-imidazole-5-carboxylate <=> (S)-Allantoin. 5-Hydroxy-2-oxo-4-ureido-2,5-dihydro-1H-imidazole-5-carboxylate <=> (S)-Allantoin + CO2 (R06604, EC 4.1.1.97). Catalysed by 2-oxo-4-hydroxy-4-carboxy-5-ureidoimidazoline decarboxylase: MTP04_03670.
5) (S)-Allantoin <=> Allantoate. (S)-Allantoin + H2O <=> Allantoate (R02425, EC 3.5.2.5). Catalysed by allantoinase: allB (MTP04_03710).
6) Allantoate <=> Urea. Reaction R02422. No gene is listed for this step.

Reaction sequence 54 (genes listed for only part of it)
1) D-Gluconic acid <=> 2-Dehydro-3-deoxy-D-gluconate. Reaction R01538. No gene is listed for this step.
2) 2-Dehydro-3-deoxy-D-gluconate <=> 2-Dehydro-3-deoxy-6-phospho-D-gluconate. ATP + 2-Dehydro-3-deoxy-D-gluconate <=> ADP + 2-Dehydro-3-deoxy-6-phospho-D-gluconate (R01541, EC 2.7.1.45). Catalysed by 2-dehydro-3-deoxygluconokinase: MTP04_27840.
3) 2-Dehydro-3-deoxy-6-phospho-D-gluconate <=> D-Glyceraldehyde 3-phosphate + Pyruvate (R05605, EC 4.1.2.14). Catalysed by 2-dehydro-3-deoxyphosphogluconate aldolase / (4S)-4-hydroxy-2-oxoglutarate aldolase: MTP04_27830.
4) D-Glyceraldehyde 3-phosphate <=> 3-Phospho-D-glyceroyl phosphate. Reaction R01061 (gapA, gap), as in step 5 of reaction sequence 8. Alternatively: Reaction R01063 (gap), as in step 5 of reaction sequence 8.
5) 3-Phospho-D-glyceroyl phosphate <=> 3-Phospho-D-glycerate. Reaction R01512 (pgk), as in step 4 of reaction sequence 8.

Reaction sequence 55 (genes listed for only part of it)
1) L-Methionine <=> S-Adenosyl-L-methionine. Orthophosphate + Diphosphate + S-Adenosyl-L-methionine <=> ATP + L-Methionine + H2O (R00177, EC 2.5.1.6). Catalysed by S-adenosylmethionine synthetase: metK_1 (MTP04_28100), metK_2 (MTP04_33690).
2) S-Adenosyl-L-methionine <=> S-Adenosyl-L-homocysteine. Reaction R10404. No gene is listed for this step.
3) S-Adenosyl-L-homocysteine <=> S-Ribosyl-L-homocysteine. S-Adenosyl-L-homocysteine + H2O <=> S-Ribosyl-L-homocysteine + Adenine (R00194, EC 3.2.2.9). Catalysed by adenosylhomocysteine nucleosidase: mtnN (MTP04_25020).
4) S-Ribosyl-L-homocysteine <=> L-Homocysteine. S-Ribosyl-L-homocysteine <=> (S)-4,5-Dihydroxypentane-2,3-dione + L-Homocysteine (R01291, EC 4.4.1.21). Catalysed by S-ribosylhomocysteine lyase: MTP04_23050.
5) L-Homocysteine <=> L-Cystathionine. Reaction R10305. No gene is listed for this step.
6) L-Cystathionine <=> L-Cysteine. L-Cystathionine + H2O <=> L-Cysteine + Ammonia + 2-Oxobutanoate (R01001, EC 4.4.1.1). Catalysed by cystathionine gamma-lyase: mdeA (MTP04_32380).

Reaction sequence 56 (genes listed for only part of it)
1) AMP <=> IMP. Reaction R00181. No gene is listed for this step.
2) IMP <=> Inosine. Reaction R01126. No gene is listed for this step.
3) From the substrate of step 1: AMP <=> Adenosine. Reaction R00183. No gene is listed for this step.
4) Adenosine <=> Inosine. Adenosine + H2O <=> Inosine + Ammonia (R01560, EC 3.5.4.4). Catalysed by purine-nucleoside/S-methyl-5'-thioadenosine phosphorylase / adenosine deaminase: ylmD (MTP04_38470).
5) Inosine <=> Hypoxanthine. Inosine + Orthophosphate <=> Hypoxanthine + alpha-D-Ribose 1-phosphate (R01863, EC 2.4.2.1). Catalysed by purine-nucleoside phosphorylase: deoD (MTP04_17010); purine-nucleoside/S-methyl-5'-thioadenosine phosphorylase / adenosine deaminase: ylmD.
6) Hypoxanthine <=> Xanthine. Hypoxanthine + NAD+ + H2O <=> Xanthine + NADH + H+ (R01768, EC 1.17.1.4). Catalysed by xanthine dehydrogenase molybdenum-binding subunit: pucA, pucC, pucD, pucE.
7) Xanthine <=> Urate. Reaction R02103 (pucA, pucC, pucD, pucE), as in step 1 of reaction sequence 53.

Reaction sequence 57 (genes listed for only part of it)
1) D-Fructose 6-phosphate <=> D-Mannose 6-phosphate. D-Mannose 6-phosphate <=> D-Fructose 6-phosphate (R00772, EC 5.3.1.8). Catalysed by mannose-1-phosphate guanylyltransferase / mannose-6-phosphate isomerase: MTP04_09520.
2) D-Mannose 6-phosphate <=> D-Mannose 1-phosphate. Reaction R01818. No gene is listed for this step.
3) D-Mannose 1-phosphate <=> GDP-mannose. GTP + D-Mannose 1-phosphate <=> Diphosphate + GDP-mannose (R00885, EC 2.7.7.13). Catalysed by mannose-1-phosphate guanylyltransferase / mannose-6-phosphate isomerase: MTP04_09520.
4) GDP-mannose <=> GDP-4-dehydro-6-deoxy-D-mannose. Reaction R00888 (gmd_1, gmd_2), as in step 1 of reaction sequence 34.
5) GDP-4-dehydro-6-deoxy-D-mannose <=> GDP-4-amino-4,6-dideoxy-alpha-D-mannose. GDP-4-amino-4,6-dideoxy-alpha-D-mannose + 2-Oxoglutarate <=> GDP-4-dehydro-6-deoxy-D-mannose + L-Glutamate (R10460, EC 2.6.1.102). Catalysed by perosamine synthetase: MTP04_20670.

Reaction sequence 58
1) Chorismate <=> Prephenate (R01715, EC 5.4.99.5). Catalysed by chorismate mutase: aroH (MTP04_15230); chorismate mutase: yszB (MTP04_25540); 3-deoxy-7-phosphoheptulonate synthase / chorismate mutase: aroA_2.
2) Prephenate <=> Phenylpyruvate. Prephenate <=> Phenylpyruvate + H2O + CO2 (R01373, EC 4.2.1.51). Catalysed by prephenate dehydratase: pheA (MTP04_25530).
3) Phenylpyruvate <=> L-Phenylalanine. L-Phenylalanine + 2-Oxoglutarate <=> Phenylpyruvate + L-Glutamate (R00694, EC 2.6.1.1, 2.6.1.9). Catalysed by aspartate aminotransferase: aspB_1 (MTP04_15490); histidinol-phosphate aminotransferase: hisC.

Reaction sequence 59
1) Chorismate <=> Prephenate. Reaction R01715 (aroH, yszB, aroA_2), as in step 1 of reaction sequence 58.
2) Prephenate <=> 3-(4-Hydroxyphenyl)pyruvate. Prephenate + NAD+ <=> 3-(4-Hydroxyphenyl)pyruvate + CO2 + NADH + H+ (R01728, EC 1.3.1.12). Catalysed by prephenate dehydrogenase: tyrA (MTP04_15250).
3) 3-(4-Hydroxyphenyl)pyruvate <=> L-Tyrosine. L-Tyrosine + 2-Oxoglutarate <=> 3-(4-Hydroxyphenyl)pyruvate + L-Glutamate (R00734, EC 2.6.1.1, 2.6.1.9). Catalysed by aspartate aminotransferase: aspB_1; histidinol-phosphate aminotransferase: hisC.

Reaction sequence 60
1) Dimethylallyl diphosphate + Isopentenyl diphosphate <=> Geranyl diphosphate. Dimethylallyl diphosphate + Isopentenyl diphosphate <=> Diphosphate + Geranyl diphosphate (R01658, EC 2.5.1.1). Catalysed by geranylgeranyl diphosphate synthase, type II: ispA (MTP04_21880).
2) Geranyl diphosphate + Isopentenyl diphosphate <=> trans,trans-Farnesyl diphosphate. Geranyl diphosphate + Isopentenyl diphosphate <=> Diphosphate + trans,trans-Farnesyl diphosphate (R02003, EC 2.5.1.10). Catalysed by geranylgeranyl diphosphate synthase, type II: ispA.
3) trans,trans-Farnesyl diphosphate + Isopentenyl diphosphate <=> Geranylgeranyl diphosphate. trans,trans-Farnesyl diphosphate + Isopentenyl diphosphate <=> Diphosphate + Geranylgeranyl diphosphate (R02061, EC 2.5.1.29). Catalysed by geranylgeranyl diphosphate synthase, type II: ispA.

Reaction sequence 61 (genes listed for only part of it)
1) Tetrahydrofolate <=> 5,10-Methylenetetrahydrofolate. 5,10-Methylenetetrahydrofolate + Glycine + H2O <=> Tetrahydrofolate + L-Serine (R00945, EC 2.1.2.1). Catalysed by glycine hydroxymethyltransferase: glyA (MTP04_07460).
2) 5,10-Methylenetetrahydrofolate <=> 5,10-Methenyltetrahydrofolate. 5,10-Methylenetetrahydrofolate + NADP+ <=> 5,10-Methenyltetrahydrofolate + NADPH (R01220, EC 1.5.1.5). Catalysed by methylenetetrahydrofolate dehydrogenase (NADP+) / methenyltetrahydrofolate cyclohydrolase: folD (MTP04_21920).
3) 5,10-Methenyltetrahydrofolate <=> 10-Formyltetrahydrofolate. 5,10-Methenyltetrahydrofolate + H2O <=> 10-Formyltetrahydrofolate + H+ (R01655, EC 3.5.4.9). Catalysed by methylenetetrahydrofolate dehydrogenase (NADP+) / methenyltetrahydrofolate cyclohydrolase: folD.
4) 10-Formyltetrahydrofolate <=> Tetrahydrofolate. Reaction R00943. No gene is listed for this step.

Reaction sequence 62 (genes listed for only part of it)
1) Pantothenate <=> D-4'-Phosphopantothenate. ATP + Pantothenate <=> ADP + D-4'-Phosphopantothenate (R03018, EC 2.7.1.33). Catalysed by type III pantothenate kinase: coaX (MTP04_00760); type II pantothenate kinase: coaW (MTP04_15800).
2) D-4'-Phosphopantothenate <=> (R)-4'-Phosphopantothenoyl-L-cysteine. Reaction R04230 or R04231. No gene is listed for this step.
3) (R)-4'-Phosphopantothenoyl-L-cysteine <=> Pantetheine 4'-phosphate. Reaction R03269. No gene is listed for this step.
4) Pantetheine 4'-phosphate <=> Dephospho-CoA. ATP + Pantetheine 4'-phosphate <=> Diphosphate + Dephospho-CoA (R03035, EC 2.7.7.3). Catalysed by pantetheine-phosphate adenylyltransferase: coaD (MTP04_11580).
5) Dephospho-CoA <=> CoA. ATP + Dephospho-CoA <=> ADP + CoA (R00130, EC 2.7.1.24). Catalysed by dephospho-CoA kinase: coaE (MTP04_26960).

Reaction sequence 63
1) Propanoyl-CoA <=> (S)-Methylmalonyl-CoA. ATP + Propanoyl-CoA + HCO3- <=> ADP + Orthophosphate + (S)-Methylmalonyl-CoA (R01859, EC 6.4.1.3). Catalysed by propionyl-CoA carboxylase beta subunit: MTP04_21640.
2) (S)-Methylmalonyl-CoA <=> (R)-Methylmalonyl-CoA. (R)-Methylmalonyl-CoA <=> (S)-Methylmalonyl-CoA (R02765, EC 5.1.99.1). Catalysed by methylmalonyl-CoA/ethylmalonyl-CoA epimerase: MTP04_21650.
3) (R)-Methylmalonyl-CoA <=> Succinyl-CoA (R00833, EC 5.4.99.2). Catalysed by methylmalonyl-CoA mutase: MTP04_21690, mcm2 (MTP04_21700).

Reaction sequence 64 (genes listed for only part of it)
1) Pyruvate <=> (R)-2-Methylmalate. Reaction R07399. No gene is listed for this step.
2) (R)-2-Methylmalate <=> 2-Methylmaleate. (R)-2-Methylmalate <=> 2-Methylmaleate + H2O (R03896, EC 4.2.1.35). Catalysed by 3-isopropylmalate/(R)-2-methylmalate dehydratase large subunit: leuC; 3-isopropylmalate/(R)-2-methylmalate dehydratase small subunit: leuD.
3) 2-Methylmaleate <=> D-erythro-3-Methylmalate. 2-Methylmaleate + H2O <=> D-erythro-3-Methylmalate (R03898, EC 4.2.1.35). Catalysed by 3-isopropylmalate/(R)-2-methylmalate dehydratase large subunit: leuC; 3-isopropylmalate/(R)-2-methylmalate dehydratase small subunit: leuD.
4) D-erythro-3-Methylmalate <=> 2-Oxobutanoate. 2-Oxobutanoate + CO2 + NADH + H+ <=> D-erythro-3-Methylmalate + NAD+ (R00994, EC 1.1.1.85). Catalysed by 3-isopropylmalate dehydrogenase: leuB.

Reaction sequence 65 (genes listed for only part of it)
1) GMP <=> Guanosine. Reaction R01227. No gene is listed for this step.
2) Guanosine <=> Guanine. Guanosine + Orthophosphate <=> Guanine + alpha-D-Ribose 1-phosphate (R02147, EC 2.4.2.1). Catalysed by purine-nucleoside phosphorylase: deoD; purine-nucleoside/S-methyl-5'-thioadenosine phosphorylase / adenosine deaminase: ylmD.
3) Guanine <=> Xanthine. Guanine + H2O <=> Xanthine + Ammonia (R01676, EC 3.5.4.3). Catalysed by guanine deaminase: MTP04_34780.
4) Xanthine <=> Urate. Reaction R02103 (pucA, pucC, pucD, pucE), as in step 1 of reaction sequence 53.

Reaction sequence 66 (genes listed for only part of it)
1) L-Arginine <=> Agmatine. L-Arginine <=> Agmatine + CO2 (R00566, EC 4.1.1.19). Catalysed by arginine decarboxylase: cad (MTP04_11240).
2) Agmatine <=> Putrescine. Agmatine + H2O <=> Putrescine + Urea (R01157, EC 3.5.3.11). Catalysed by agmatinase: speB (MTP04_06960).
3) New starting compound: S-Adenosyl-L-methionine <=> S-Adenosylmethioninamine. Reaction R00178. No gene is listed for this step.
4) S-Adenosylmethioninamine + Putrescine <=> Spermidine. Reaction R01920. No gene is listed for this step.

Reaction sequence 67 (genes listed for only part of it)
1) alpha-D-Glucose <=> alpha-D-Glucose 6-phosphate. Reaction R01786 or R02189. No gene is listed for this step.
2) alpha-D-Glucose 6-phosphate <=> D-Glucose 1-phosphate. D-Glucose 1-phosphate <=> alpha-D-Glucose 6-phosphate (R00959, EC 5.4.2.2). Catalysed by phosphoglucomutase: MTP04_09760.
3) D-Glucose 1-phosphate <=> UDP-glucose. UTP + D-Glucose 1-phosphate <=> Diphosphate + UDP-glucose (R00289, EC 2.7.7.9). Catalysed by UTP--glucose-1-phosphate uridylyltransferase: gtaB (MTP04_09740).

Further reactions
Propenoyl-CoA <=> Propanoyl-CoA. Propanoyl-CoA + NADP+ <=> Propenoyl-CoA + NADPH + H+ (R00919, EC 1.3.1.-). Catalysed by acrylyl-CoA reductase (NADPH): yhfP (MTP04_05770).
trans,trans-Farnesyl diphosphate <=> Presqualene diphosphate. 2 trans,trans-Farnesyl diphosphate <=> Diphosphate + Presqualene diphosphate (R00702, EC 2.5.1.21). Catalysed by farnesyl-diphosphate farnesyltransferase: MTP04_15780.
Presqualene diphosphate <=> Squalene. Presqualene diphosphate + NADPH + H+ <=> Diphosphate + Squalene + NADP+ (R02872, EC 2.5.1.21). Catalysed by farnesyl-diphosphate farnesyltransferase: MTP04_15780.
Catechol <=> 2-Hydroxymuconate semialdehyde. Catechol + Oxygen <=> 2-Hydroxymuconate semialdehyde (R00816, EC 1.13.11.2). Catalysed by catechol 2,3-dioxygenase: catE (MTP04_31220).
2-Hydroxymuconate <=> gamma-Oxalocrotonate (R03966, EC 5.3.2.6). Catalysed by 4-oxalocrotonate tautomerase: MTP04_05850, MTP04_06930, MTP04_28970.
4-Methylcatechol <=> 2-Hydroxy-5-methyl-cis,cis-muconic semialdehyde. 4-Methylcatechol + Oxygen <=> 2-Hydroxy-5-methyl-cis,cis-muconic semialdehyde (R05295, EC 1.13.11.2). Catalysed by catechol 2,3-dioxygenase: catE.
2-Hydroxy-5-methyl-cis,cis-muconate <=> 2-Oxo-5-methyl-cis-muconate (R05389, EC 5.3.2.6). Catalysed by 4-oxalocrotonate tautomerase: MTP04_05850, MTP04_06930, MTP04_28970.
3-Oxo-OPC8-CoA <=> OPC6-CoA. OPC6-CoA + Acetyl-CoA <=> CoA + 3-Oxo-OPC8-CoA (R07891, EC 2.3.1.16). Catalysed by acetyl-CoA acyltransferase: MTP04_28940.
3-Oxo-OPC6-CoA <=> OPC4-CoA. OPC4-CoA + Acetyl-CoA <=> CoA + 3-Oxo-OPC6-CoA (R07895, EC 2.3.1.16). Catalysed by acetyl-CoA acyltransferase: MTP04_28940.
3-Oxo-OPC4-CoA <=> (+)-7-Isojasmonic acid CoA. (+)-7-Isojasmonic acid CoA + Acetyl-CoA <=> CoA + 3-Oxo-OPC4-CoA (R07899, EC 2.3.1.16). Catalysed by acetyl-CoA acyltransferase: MTP04_28940.
Pyruvate <=> Oxaloacetate. ATP + Pyruvate + HCO3- <=> ADP + Orthophosphate + Oxaloacetate (R00344, EC 6.4.1.1). Catalysed by pyruvate carboxylase: pyc (MTP04_11410).
(2S)-Ethylmalonyl-CoA <=> (2R)-Ethylmalonyl-CoA (R09979, EC 5.1.99.1). Catalysed by methylmalonyl-CoA/ethylmalonyl-CoA epimerase: MTP04_21650.
2-Oxoglutarate <=> L-Glutamate. L-Glutamate + NADP+ + H2O <=> 2-Oxoglutarate + Ammonia + NADPH + H+ (R00248, EC 1.4.1.13, 1.4.1.4). Catalysed by glutamate dehydrogenase (NADP+): MTP04_15750; glutamate synthase (NADPH) large chain: gltA (MTP04_28840); glutamate synthase (NADPH) small chain: gltB (MTP04_28830).
D-Erythrose 4-phosphate + Glycerone phosphate <=> Sedoheptulose 1,7-bisphosphate. Sedoheptulose 1,7-bisphosphate <=> Glycerone phosphate + D-Erythrose 4-phosphate (R01829, EC 4.1.2.13). Catalysed by fructose-bisphosphate aldolase, class II: MTP04_07280, fbaA.
5'-Methylthioadenosine <=> 5-Methylthio-D-ribose. 5'-Methylthioadenosine + H2O <=> Adenine + 5-Methylthio-D-ribose (R01401, EC 3.2.2.9). Catalysed by adenosylhomocysteine nucleosidase: mtnN.
5'-Methylthioadenosine <=> S-Methyl-5-thio-D-ribose 1-phosphate. 5'-Methylthioadenosine + Orthophosphate <=> Adenine + S-Methyl-5-thio-D-ribose 1-phosphate (R01402, EC 2.4.2.28). Catalysed by purine-nucleoside/S-methyl-5'-thioadenosine phosphorylase / adenosine deaminase: ylmD.
L-2-Aminoadipate <=> 2-Oxoadipate. L-2-Aminoadipate + 2-Oxoglutarate <=> 2-Oxoadipate + L-Glutamate (R01939, EC 2.6.1.39). Catalysed by 2-aminoadipate transaminase: MTP04_06360, MTP04_32810.
Hydroxypyruvate <=> D-Glycerate. D-Glycerate + NAD+ <=> Hydroxypyruvate + NADH + H+ (R01388, EC 1.1.1.81). Catalysed by glyoxylate/hydroxypyruvate/2-ketogluconate reductase: MTP04_26430.
D-Glycerate <=> 2-Phospho-D-glycerate. D-Glycerate + ATP <=> 2-Phospho-D-glycerate + ADP (R08572, EC 2.7.1.165). Catalysed by glycerate 2-kinase: glxK (MTP04_17550).
2-Phosphoglycolate <=> Glycolate. 2-Phosphoglycolate + H2O <=> Glycolate + Orthophosphate (R01334, EC 3.1.3.18). Catalysed by phosphoglycolate phosphatase: gph (MTP04_05330), MTP04_17620.
Glycolate + Oxygen <=> Glyoxylate + Hydrogen peroxide (R00475, EC 1.1.3.15). Catalysed by glycolate dehydrogenase FAD-linked subunit: glcD (MTP04_23310); glycolate dehydrogenase iron-sulfur subunit: glcF (MTP04_23300).
Glyoxylate + L-Glutamate <=> 2-Oxoglutarate + Glycine. Glycine + 2-Oxoglutarate <=> Glyoxylate + L-Glutamate (R00372, EC 2.6.1.-). Catalysed by 2-aminoadipate transaminase: MTP04_06360, MTP04_32810.
Glyoxylate <=> Glycine. L-Alanine + Glyoxylate <=> Pyruvate + Glycine (R00369, EC 2.6.1.-). Catalysed by 2-aminoadipate transaminase: MTP04_06360, MTP04_32810.
Hydroxypyruvate <=> D-Glycerate. D-Glycerate + NADP+ <=> Hydroxypyruvate + NADPH + H+ (R01392, EC 1.1.1.79, 1.1.1.81). Catalysed by glyoxylate/hydroxypyruvate/2-ketogluconate reductase: MTP04_26430.
Uridine <=> alpha-D-Ribose 1-phosphate. Uridine + Orthophosphate <=> Uracil + alpha-D-Ribose 1-phosphate (R01876, EC 2.4.2.2). Catalysed by pyrimidine-nucleoside phosphorylase: pdp (MTP04_14630).
Adenylyl-[sulfur-carrier protein] <=> Thiocarboxy-[sulfur-carrier protein]. [Enzyme]-S-sulfanylcysteine + Adenylyl-[sulfur-carrier protein] + Reduced acceptor <=> AMP + Thiocarboxy-[sulfur-carrier protein] + [Enzyme]-cysteine + Acceptor (R07461, EC 2.8.1.4). Catalysed by tRNA uracil 4-sulfurtransferase: thiI (MTP04_27350).
2-Methoxy-6-all-trans-polyprenyl-1,4-benzoquinol <=> 5-Methoxy-2-methyl-3-(all-trans-polyprenyl)benzene-1,4-diol. S-Adenosyl-L-methionine + 2-Methoxy-6-all-trans-polyprenyl-1,4-benzoquinol <=> S-Adenosyl-L-homocysteine + 5-Methoxy-2-methyl-3-(all-trans-polyprenyl)benzene-1,4-diol (R09737, EC 2.1.1.201). Catalysed by demethylmenaquinone methyltransferase / 2-methoxy-6-polyprenyl-1,4-benzoquinol methylase: menG.
D-Xylulose <=> D-Xylulose 5-phosphate. ATP + D-Xylulose <=> ADP + D-Xylulose 5-phosphate (R01639, EC 2.7.1.17). Catalysed by xylulokinase: xylB (MTP04_29780).
(3S)-3-Hydroxyadipyl-CoA <=> 3-Oxoadipyl-CoA. (3S)-3-Hydroxyadipyl-CoA + NAD+ <=> 3-Oxoadipyl-CoA + NADH + H+ (R06941, EC 1.1.1.157). Catalysed by 3-hydroxybutyryl-CoA dehydrogenase: MTP04_04940, hbd (MTP04_07190).
3-Oxoadipyl-CoA <=> Succinyl-CoA. Succinyl-CoA + Acetyl-CoA <=> CoA + 3-Oxoadipyl-CoA (R00829, EC 2.3.1.16). Catalysed by acetyl-CoA acyltransferase: MTP04_28940.
Nicotinate D-ribonucleotide <=> Deamino-NAD+. ATP + Nicotinate D-ribonucleotide <=> Diphosphate + Deamino-NAD+ (R03005, EC 2.7.7.18). Catalysed by nicotinate-nucleotide adenylyltransferase: nadD (MTP04_24960).
Deamino-NAD+ <=> NAD+. ATP + Deamino-NAD+ + Ammonia <=> AMP + Diphosphate + NAD+ (R00189, EC 6.3.1.5). Catalysed by NAD+ synthase: nadE (MTP04_34540).
Oxaloacetate <=> L-Aspartate. L-Aspartate + 2-Oxoglutarate <=> Oxaloacetate + L-Glutamate (R00355, EC 2.6.1.1). Catalysed by aspartate aminotransferase: aspB_1.
Anthraniloyl-CoA <=> 2-Methylquinolin-4-ol. Anthraniloyl-CoA + 2 Malonyl-CoA <=> 2-Methylquinolin-4-ol + 3 CO2 + 3 CoA (R12049, EC 2.3.1.-). Catalysed by acyl carrier protein: MTP04_08640, acpA (MTP04_12370).
Indoleglycerol phosphate <=> Indole. Indoleglycerol phosphate <=> Indole + D-Glyceraldehyde 3-phosphate (R02340, EC 4.2.1.20). Catalysed by tryptophan synthase alpha chain: trpA; tryptophan synthase beta chain: trpB.
2,3,4,5-Tetrahydrodipicolinate <=> LL-2,6-Diaminoheptanedioate. LL-2,6-Diaminoheptanedioate + 2-Oxoglutarate <=> 2,3,4,5-Tetrahydrodipicolinate + L-Glutamate + H2O (R07613, EC 2.6.1.83). Catalysed by LL-diaminopimelate aminotransferase: aspB_2 (MTP04_17350).
Acetate <=> Acetyl-CoA. ATP + Acetate + CoA <=> AMP + Diphosphate + Acetyl-CoA (R00235, EC 6.2.1.1). Catalysed by acetyl-CoA synthetase: acsA_1 (MTP04_27330), acsA_2 (MTP04_27510).
5,10-Methylenetetrahydrofolate <=> 5-Methyltetrahydrofolate. 5-Methyltetrahydrofolate + NAD+ <=> 5,10-Methylenetetrahydrofolate + NADH + H+ (R07168, EC 1.5.1.54). Catalysed by methionine synthase / methylenetetrahydrofolate reductase (NADH): yitJ.
2-Oxo-3-hydroxy-4-phosphobutanoate <=> O-Phospho-4-hydroxy-L-threonine. O-Phospho-4-hydroxy-L-threonine + 2-Oxoglutarate <=> 2-Oxo-3-hydroxy-4-phosphobutanoate + L-Glutamate (R05085, EC 2.6.1.52). Catalysed by phosphoserine aminotransferase: serC.
D-Galactonate <=> 2-Dehydro-3-deoxy-D-galactonate. D-Galactonate <=> 2-Dehydro-3-deoxy-D-galactonate + H2O (R03033, EC 4.2.1.6). Catalysed by galactonate dehydratase: MTP04_27820.
Thiamin monophosphate <=> Thiamine. Thiamin monophosphate + H2O <=> Thiamine + Orthophosphate (R02135, EC 3.1.3.100). Catalysed by ribosome biogenesis GTPase / thiamine phosphate phosphatase: rsgA_1 (MTP04_12260), rsgA_2 (MTP04_26760).
Thiamine <=> Thiamin diphosphate. ATP + Thiamine <=> AMP + Thiamin diphosphate (R00619, EC 2.7.6.2). Catalysed by thiamine pyrophosphokinase: thiN (MTP04_12280).
UDP-N-acetyl-alpha-D-glucosamine <=> UDP-2-acetamido-2,6-dideoxy-beta-L-arabino-hexos-4-ulose. UDP-N-acetyl-alpha-D-glucosamine <=> UDP-2-acetamido-2,6-dideoxy-beta-L-arabino-hexos-4-ulose + H2O (R09697, EC 4.2.1.115). Catalysed by UDP-N-acetylglucosamine 4,6-dehydratase: pseB (MTP04_09440).
UDP-N-acetyl-alpha-D-glucosamine <=> UDP-2-acetamido-4-dehydro-2,6-dideoxyglucose. UDP-N-acetyl-alpha-D-glucosamine <=> UDP-2-acetamido-4-dehydro-2,6-dideoxyglucose + H2O (R10266, EC 4.2.1.135). Catalysed by UDP-N-acetylglucosamine 4,6-dehydratase: MTP04_07880, MTP04_13490.
2-trans,6-trans-Farnesal <=> Farnesoic acid. 2-trans,6-trans-Farnesal + NAD+ + H2O <=> Farnesoic acid + NADH + H+ (R08146, EC 1.2.1.3). Catalysed by aldehyde dehydrogenase (NAD+): MTP04_08020.
N-Formimino-L-glutamate <=> L-Glutamate. N-Formimino-L-glutamate + H2O <=> L-Glutamate + Formamide (R02285, EC 3.5.3.8). Catalysed by formiminoglutamase: hutG (MTP04_04430).
L-Threonine <=> 2-Oxobutanoate. L-Threonine <=> 2-Oxobutanoate + Ammonia (R00996, EC 4.3.1.19). Catalysed by threonine dehydratase: ilvA (MTP04_06770), eutB (MTP04_21340), MTP04_23680.

Name of this pathway: Metabolic pathways - Lysinibacillus sp. PLM2
KEGG pathway lyp01100
